One subsystem of 33035.0 (lanl/friendlyNets), a genome-scale metabolic model of Blautia producta: 4 reactions and 5 genes.
The model file names no subsystems; reactions are grouped by the subsystem or pathway that their identifiers have in BiGG, VMH, KEGG or MetaCyc, so a group may be only a fragment of its pathway.

reaction | equation | compartment | EC | gene rule | PMID
rxn45425_c0 | A(H2) + S-Adenosyl-L-methionine + GTP ⇌ 5'-Deoxyadenosine + an oxidized electron carrier + (8S)-3',8-cyclo-7,8-dihydroguanosine 5'-triphosphate + L-Methionine + H+ | cytosol | 4.1.99.22 | WP_130180918.1 | -
rxn45996_c0 | H2O + (8S)-3',8-cyclo-7,8-dihydroguanosine 5'-triphosphate ⇌ 8-amino-2,12,12-trihydroxy-4,4a,5a,6,9,10,11,11a,12,12a-decahydro-[1,3,2]dioxaphosphinino[4',5':5,6]pyrano[3,2-g]pteridine 2-oxide + PPi | cytosol | 4.6.1.17 | WP_018598403.1 | -
ATP:molybdopterin adenylyltransferase | Molybdopterin + ATP ⇌ PPi + 5'-O-{[({[(5aR,8R,9aR)-2-amino-4-oxo-6-sulfanyl-7-sulfido-3,5,5a,8,9a,10-hexahydro-4H-pyrano[3,2-g]pteridin-8-yl]methoxy}phosphinato)oxy]phosphinato}adenosine | cytosol | 2.7.7.75 | WP_018598402.1 | -
adenylyl-molybdopterin:molybdate molybdate transferase (AMP-forming) | Molybdate + 5'-O-{[({[(5aR,8R,9aR)-2-amino-4-oxo-6-sulfanyl-7-sulfido-3,5,5a,8,9a,10-hexahydro-4H-pyrano[3,2-g]pteridin-8-yl]methoxy}phosphinato)oxy]phosphinato}adenosine + H+ → Mo-molybdopterin + H2O + AMP | cytosol | 2.10.1.1 | WP_130182218.1 or WP_029468645.1 | -

Subsystem: molybdenum cofactor biosynthesis